Reactions with no subsystem in Saccharomyces cerevisiae S288C (part 79 of 154)
Subsystem of pcYeast (hongzhonglu/Unified_Yeast_GEMs_Database), a genome-scale metabolic model of Saccharomyces cerevisiae S288C. It holds 16594 reactions and 677 genes.

10863. degradation of YJL214W Peptide (YJL214W_subunit_degradation)
   739 H2O + 739 ATP + YJL214W_subunit => 739 H+ + 739 phosphate + 32 L-glutamate + 21 L-methionine + 37 L-alanine + 11 L-glutamine + 739 ADP + 20 L-aspartate + 46 L-glycine + 20 L-arginine + 21 L-asparagine + 47 L-serine + 18 L-cysteine + 4 L-histidine + 40 L-isoleucine + 21 L-proline + 36 L-threonine + 11 L-tryptophan + 27 L-tyrosine + 42 L-leucine + 25 L-lysine + 43 L-phenylalanine + 47 L-valine  (cytoplasm)
   Genes: Proteasome

10864. YJL214W Misfolding degradation (YJL214W_degradation_misfolding_cytoplasm)
   YJL214W_misfolding => YJL214W_subunit  (cytoplasm)

10865. biosynthesis of YJL216C Peptide (YJL216C_translation)
   2555 H2O + 1391 ATP + 1164 GTP + 4 Ala-tRNA(GCA) + 9 Ala-tRNA(GCC) + Ala-tRNA(GCG) + 14 Ala-tRNA(GCU) + 12 Arg-tRNA(AGA) + 10 Arg-tRNA(CGU) + 17 Asn-tRNA(AAC) + 18 Asn-tRNA(AAU) + 17 Asp-tRNA(GAC) + 26 Asp-tRNA(GAU) + 11 Gln-tRNA(CAA) + 2 Gln-tRNA(CAG) + 29 Glu-tRNA(GAA) + 17 Glu-tRNA(GAG) + 7 Gly-tRNA(GGC) + 4 Gly-tRNA(GGG) + 19 Gly-tRNA(GGU) + 4 His-tRNA(CAC) + 10 His-tRNA(CAU) + 3 Ile-tRNA(AUA) + 16 Ile-tRNA(AUC) + 14 Ile-tRNA(AUU) + 4 Leu-tRNA(CUA) + 2 Leu-tRNA(CUC) + 4 Leu-tRNA(CUG) + 7 Leu-tRNA(CUU) + 6 Leu-tRNA(UUA) + 8 Leu-tRNA(UUG) + 26 Lys-tRNA(AAA) + 21 Lys-tRNA(AAG) + Met1-tRNA(AUG1) + 15 Met2-tRNA(AUG) + 20 Phe-tRNA(UUC) + 23 Phe-tRNA(UUU) + 12 Pro-tRNA(CCA) + 4 Pro-tRNA(CCC) + 13 Pro-tRNA(CCU) + 4 Ser-tRNA(AGC) + 8 Ser-tRNA(UCA) + 6 Ser-tRNA(UCC) + 5 Ser-tRNA(UCG) + 11 Ser-tRNA(UCU) + 6 Thr-tRNA(ACA) + 8 Thr-tRNA(ACC) + 9 Thr-tRNA(ACU) + 18 Trp-tRNA(UGG) + 10 Tyr-tRNA(UAC) + 15 Tyr-tRNA(UAU) + 2 Val-tRNA(GUA) + 4 Val-tRNA(GUC) + 3 Val-tRNA(GUG) + 18 Val-tRNA(GUU) + Arg-tRNA(CGC) + 5 Cys-tRNA(UGC) + 2 Cys-tRNA(UGU) + 9 Gly-tRNA(GGA) + 5 Ser-tRNA(AGU) + 2 Thr-tRNA(ACG) => 2555 H+ + 2555 phosphate + 1391 ADP + 1164 GDP + 26 tRNA(AAA) + 17 tRNA(AAC) + 21 tRNA(AAG) + 18 tRNA(AAU) + 6 tRNA(ACA) + 8 tRNA(ACC) + 9 tRNA(ACU) + 12 tRNA(AGA) + 4 tRNA(AGC) + 3 tRNA(AUA) + 16 tRNA(AUC) + 15 tRNA(AUG) + tRNA(AUG1) + 14 tRNA(AUU) + 11 tRNA(CAA) + 4 tRNA(CAC) + 2 tRNA(CAG) + 10 tRNA(CAU) + 12 tRNA(CCA) + 4 tRNA(CCC) + 13 tRNA(CCU) + 10 tRNA(CGU) + 4 tRNA(CUA) + 2 tRNA(CUC) + 4 tRNA(CUG) + 7 tRNA(CUU) + 29 tRNA(GAA) + 17 tRNA(GAC) + 17 tRNA(GAG) + 26 tRNA(GAU) + 4 tRNA(GCA) + 9 tRNA(GCC) + tRNA(GCG) + 14 tRNA(GCU) + 7 tRNA(GGC) + 4 tRNA(GGG) + 19 tRNA(GGU) + 2 tRNA(GUA) + 4 tRNA(GUC) + 3 tRNA(GUG) + 18 tRNA(GUU) + 10 tRNA(UAC) + 15 tRNA(UAU) + 8 tRNA(UCA) + 6 tRNA(UCC) + 5 tRNA(UCG) + 11 tRNA(UCU) + 18 tRNA(UGG) + 6 tRNA(UUA) + 20 tRNA(UUC) + 8 tRNA(UUG) + 23 tRNA(UUU) + 2 tRNA(ACG) + 5 tRNA(AGU) + tRNA(CGC) + 9 tRNA(GGA) + 5 tRNA(UGC) + 2 tRNA(UGU) + YJL216C_peptide  (cytoplasm)
   Genes: Ribosome

10866. YJL216C folding (YJL216C_folding_cytoplasm)
   YJL216C_peptide => YJL216C_folding  (cytoplasm)

10867. YJL216C Misfolding (YJL216C_misfolding_cytoplasm)
   YJL216C_folding => YJL216C_misfolding  (cytoplasm)

10868. YJL216C refolding (YJL216C_refolding_cytoplasm)
   YJL216C_misfolding => YJL216C_folding  (cytoplasm)

10869. YJL216C complex formation from its foldings (YJL216C_complex_formation_cytoplasm)
   YJL216C_folding => YJL216C_complex  (cytoplasm)

10870. YJL216C complex degradation_cytoplasm (YJL216C_complex_degradation_cytoplasm)
   YJL216C_complex => YJL216C_subunit  (cytoplasm)

10871. degradation of YJL216C Peptide (YJL216C_subunit_degradation)
   755 H2O + 755 ATP + YJL216C_subunit => 755 H+ + 755 phosphate + 46 L-glutamate + 16 L-methionine + 28 L-alanine + 13 L-glutamine + 755 ADP + 43 L-aspartate + 39 L-glycine + 23 L-arginine + 35 L-asparagine + 39 L-serine + 7 L-cysteine + 14 L-histidine + 33 L-isoleucine + 29 L-proline + 25 L-threonine + 18 L-tryptophan + 25 L-tyrosine + 31 L-leucine + 47 L-lysine + 43 L-phenylalanine + 27 L-valine  (cytoplasm)
   Genes: Proteasome

10872. YJL216C Misfolding degradation (YJL216C_degradation_misfolding_cytoplasm)
   YJL216C_misfolding => YJL216C_subunit  (cytoplasm)

10873. biosynthesis of YJL219W Peptide (YJL219W_translation)
   2633 H2O + 1497 ATP + 1136 GTP + 17 Ala-tRNA(GCA) + 11 Ala-tRNA(GCC) + 3 Ala-tRNA(GCG) + 7 Ala-tRNA(GCU) + 9 Arg-tRNA(AGA) + 6 Arg-tRNA(CGU) + 15 Asn-tRNA(AAC) + 9 Asn-tRNA(AAU) + 10 Asp-tRNA(GAC) + 11 Asp-tRNA(GAU) + 11 Gln-tRNA(CAA) + 5 Gln-tRNA(CAG) + 11 Glu-tRNA(GAA) + 8 Glu-tRNA(GAG) + 14 Gly-tRNA(GGC) + Gly-tRNA(GGG) + 22 Gly-tRNA(GGU) + 2 His-tRNA(CAC) + 2 His-tRNA(CAU) + 9 Ile-tRNA(AUA) + 15 Ile-tRNA(AUC) + 22 Ile-tRNA(AUU) + 7 Leu-tRNA(CUA) + 4 Leu-tRNA(CUC) + 12 Leu-tRNA(CUG) + 7 Leu-tRNA(CUU) + 6 Leu-tRNA(UUA) + 9 Leu-tRNA(UUG) + 16 Lys-tRNA(AAA) + 9 Lys-tRNA(AAG) + Met1-tRNA(AUG1) + 16 Met2-tRNA(AUG) + 19 Phe-tRNA(UUC) + 23 Phe-tRNA(UUU) + 12 Pro-tRNA(CCA) + 2 Pro-tRNA(CCC) + 4 Pro-tRNA(CCU) + 2 Ser-tRNA(AGC) + 12 Ser-tRNA(UCA) + 11 Ser-tRNA(UCC) + 5 Ser-tRNA(UCG) + 14 Ser-tRNA(UCU) + 7 Thr-tRNA(ACA) + 17 Thr-tRNA(ACC) + 14 Thr-tRNA(ACU) + 13 Trp-tRNA(UGG) + 19 Tyr-tRNA(UAC) + 6 Tyr-tRNA(UAU) + 7 Val-tRNA(GUA) + 16 Val-tRNA(GUC) + 9 Val-tRNA(GUG) + 11 Val-tRNA(GUU) + 4 Arg-tRNA(AGG) + Arg-tRNA(CGC) + 4 Cys-tRNA(UGC) + 7 Cys-tRNA(UGU) + 14 Gly-tRNA(GGA) + 3 Ser-tRNA(AGU) + 4 Thr-tRNA(ACG) => 2633 H+ + 2633 phosphate + 1497 ADP + 1136 GDP + 16 tRNA(AAA) + 15 tRNA(AAC) + 9 tRNA(AAG) + 9 tRNA(AAU) + 7 tRNA(ACA) + 17 tRNA(ACC) + 14 tRNA(ACU) + 9 tRNA(AGA) + 2 tRNA(AGC) + 9 tRNA(AUA) + 15 tRNA(AUC) + 16 tRNA(AUG) + tRNA(AUG1) + 22 tRNA(AUU) + 11 tRNA(CAA) + 2 tRNA(CAC) + 5 tRNA(CAG) + 2 tRNA(CAU) + 12 tRNA(CCA) + 2 tRNA(CCC) + 4 tRNA(CCU) + 6 tRNA(CGU) + 7 tRNA(CUA) + 4 tRNA(CUC) + 12 tRNA(CUG) + 7 tRNA(CUU) + 11 tRNA(GAA) + 10 tRNA(GAC) + 8 tRNA(GAG) + 11 tRNA(GAU) + 17 tRNA(GCA) + 11 tRNA(GCC) + 3 tRNA(GCG) + 7 tRNA(GCU) + 14 tRNA(GGC) + tRNA(GGG) + 22 tRNA(GGU) + 7 tRNA(GUA) + 16 tRNA(GUC) + 9 tRNA(GUG) + 11 tRNA(GUU) + 19 tRNA(UAC) + 6 tRNA(UAU) + 12 tRNA(UCA) + 11 tRNA(UCC) + 5 tRNA(UCG) + 14 tRNA(UCU) + 13 tRNA(UGG) + 6 tRNA(UUA) + 19 tRNA(UUC) + 9 tRNA(UUG) + 23 tRNA(UUU) + 4 tRNA(ACG) + 4 tRNA(AGG) + 3 tRNA(AGU) + tRNA(CGC) + 14 tRNA(GGA) + 4 tRNA(UGC) + 7 tRNA(UGU) + YJL219W_peptide  (cytoplasm)
   Genes: Ribosome

10874. YJL219W folding (YJL219W_folding_cytoplasm)
   YJL219W_peptide => YJL219W_folding  (cytoplasm)

10875. YJL219W Misfolding (YJL219W_misfolding_cytoplasm)
   YJL219W_folding => YJL219W_misfolding  (cytoplasm)

10876. YJL219W refolding (YJL219W_refolding_cytoplasm)
   YJL219W_misfolding => YJL219W_folding  (cytoplasm)

10877. YJL219W complex formation from its foldings (YJL219W_complex_formation_cytoplasm)
   YJL219W_folding => YJL219W_complex  (cytoplasm)

10878. YJL219W complex degradation_cytoplasm (YJL219W_complex_degradation_cytoplasm)
   YJL219W_complex => YJL219W_subunit  (cytoplasm)

10879. degradation of YJL219W Peptide (YJL219W_subunit_degradation)
   737 H2O + 737 ATP + YJL219W_subunit => 737 H+ + 737 phosphate + 19 L-glutamate + 17 L-methionine + 38 L-alanine + 16 L-glutamine + 737 ADP + 21 L-aspartate + 51 L-glycine + 20 L-arginine + 24 L-asparagine + 47 L-serine + 11 L-cysteine + 4 L-histidine + 46 L-isoleucine + 18 L-proline + 42 L-threonine + 13 L-tryptophan + 25 L-tyrosine + 45 L-leucine + 25 L-lysine + 42 L-phenylalanine + 43 L-valine  (cytoplasm)
   Genes: Proteasome

10880. YJL219W Misfolding degradation (YJL219W_degradation_misfolding_cytoplasm)
   YJL219W_misfolding => YJL219W_subunit  (cytoplasm)

10881. biosynthesis of YJL221C Peptide (YJL221C_translation)
   2881 H2O + 1701 ATP + 1180 GTP + 6 Ala-tRNA(GCA) + 10 Ala-tRNA(GCC) + 3 Ala-tRNA(GCG) + 10 Ala-tRNA(GCU) + 18 Arg-tRNA(AGA) + 7 Arg-tRNA(CGU) + 26 Asn-tRNA(AAC) + 10 Asn-tRNA(AAU) + 19 Asp-tRNA(GAC) + 23 Asp-tRNA(GAU) + 10 Gln-tRNA(CAA) + Gln-tRNA(CAG) + 31 Glu-tRNA(GAA) + 19 Glu-tRNA(GAG) + 4 Gly-tRNA(GGC) + Gly-tRNA(GGG) + 19 Gly-tRNA(GGU) + 4 His-tRNA(CAC) + 10 His-tRNA(CAU) + 2 Ile-tRNA(AUA) + 12 Ile-tRNA(AUC) + 20 Ile-tRNA(AUU) + 4 Leu-tRNA(CUA) + Leu-tRNA(CUC) + 4 Leu-tRNA(CUG) + 6 Leu-tRNA(CUU) + 3 Leu-tRNA(UUA) + 20 Leu-tRNA(UUG) + 13 Lys-tRNA(AAA) + 31 Lys-tRNA(AAG) + Met1-tRNA(AUG1) + 9 Met2-tRNA(AUG) + 19 Phe-tRNA(UUC) + 17 Phe-tRNA(UUU) + 15 Pro-tRNA(CCA) + 5 Pro-tRNA(CCC) + 10 Pro-tRNA(CCU) + 7 Ser-tRNA(AGC) + 7 Ser-tRNA(UCA) + 10 Ser-tRNA(UCC) + 7 Ser-tRNA(UCG) + 13 Ser-tRNA(UCU) + 12 Thr-tRNA(ACA) + 7 Thr-tRNA(ACC) + 7 Thr-tRNA(ACU) + 20 Trp-tRNA(UGG) + 17 Tyr-tRNA(UAC) + 10 Tyr-tRNA(UAU) + Val-tRNA(GUA) + 4 Val-tRNA(GUC) + 7 Val-tRNA(GUG) + 9 Val-tRNA(GUU) + 4 Arg-tRNA(AGG) + 4 Cys-tRNA(UGC) + Cys-tRNA(UGU) + 9 Gly-tRNA(GGA) + 6 Ser-tRNA(AGU) + 3 Thr-tRNA(ACG) + Arg-tRNA(CGA) => 2881 H+ + 2881 phosphate + 1701 ADP + 1180 GDP + 13 tRNA(AAA) + 26 tRNA(AAC) + 31 tRNA(AAG) + 10 tRNA(AAU) + 12 tRNA(ACA) + 7 tRNA(ACC) + 7 tRNA(ACU) + 18 tRNA(AGA) + 7 tRNA(AGC) + 2 tRNA(AUA) + 12 tRNA(AUC) + 9 tRNA(AUG) + tRNA(AUG1) + 20 tRNA(AUU) + 10 tRNA(CAA) + 4 tRNA(CAC) + tRNA(CAG) + 10 tRNA(CAU) + 15 tRNA(CCA) + 5 tRNA(CCC) + 10 tRNA(CCU) + 7 tRNA(CGU) + 4 tRNA(CUA) + tRNA(CUC) + 4 tRNA(CUG) + 6 tRNA(CUU) + 31 tRNA(GAA) + 19 tRNA(GAC) + 19 tRNA(GAG) + 23 tRNA(GAU) + 6 tRNA(GCA) + 10 tRNA(GCC) + 3 tRNA(GCG) + 10 tRNA(GCU) + 4 tRNA(GGC) + tRNA(GGG) + 19 tRNA(GGU) + tRNA(GUA) + 4 tRNA(GUC) + 7 tRNA(GUG) + 9 tRNA(GUU) + 17 tRNA(UAC) + 10 tRNA(UAU) + 7 tRNA(UCA) + 10 tRNA(UCC) + 7 tRNA(UCG) + 13 tRNA(UCU) + 20 tRNA(UGG) + 3 tRNA(UUA) + 19 tRNA(UUC) + 20 tRNA(UUG) + 17 tRNA(UUU) + 3 tRNA(ACG) + 4 tRNA(AGG) + 6 tRNA(AGU) + 9 tRNA(GGA) + 4 tRNA(UGC) + tRNA(UGU) + tRNA(CGA) + YJL221C_peptide  (cytoplasm)
   Genes: Ribosome

10882. YJL221C folding (YJL221C_folding_cytoplasm)
   YJL221C_peptide => YJL221C_folding  (cytoplasm)

10883. YJL221C Misfolding (YJL221C_misfolding_cytoplasm)
   YJL221C_folding => YJL221C_misfolding  (cytoplasm)

10884. YJL221C refolding (YJL221C_refolding_cytoplasm)
   YJL221C_misfolding => YJL221C_folding  (cytoplasm)

10885. YJL221C complex formation from its foldings (YJL221C_complex_formation_cytoplasm)
   YJL221C_folding => YJL221C_complex  (cytoplasm)

10886. YJL221C complex degradation_cytoplasm (YJL221C_complex_degradation_cytoplasm)
   YJL221C_complex => YJL221C_subunit  (cytoplasm)

10887. degradation of YJL221C Peptide (YJL221C_subunit_degradation)
   765 H2O + 765 ATP + YJL221C_subunit => 765 H+ + 765 phosphate + 50 L-glutamate + 10 L-methionine + 29 L-alanine + 11 L-glutamine + 765 ADP + 42 L-aspartate + 33 L-glycine + 30 L-arginine + 36 L-asparagine + 50 L-serine + 5 L-cysteine + 14 L-histidine + 34 L-isoleucine + 30 L-proline + 29 L-threonine + 20 L-tryptophan + 27 L-tyrosine + 38 L-leucine + 44 L-lysine + 36 L-phenylalanine + 21 L-valine  (cytoplasm)
   Genes: Proteasome

10888. YJL221C Misfolding degradation (YJL221C_degradation_misfolding_cytoplasm)
   YJL221C_misfolding => YJL221C_subunit  (cytoplasm)

10889. biosynthesis of YJR001W Peptide (YJR001W_translation)
   2485 H2O + 1279 ATP + 1206 GTP + 11 Ala-tRNA(GCA) + 9 Ala-tRNA(GCC) + 10 Ala-tRNA(GCG) + 13 Ala-tRNA(GCU) + 13 Arg-tRNA(AGA) + 3 Arg-tRNA(CGU) + 8 Asn-tRNA(AAC) + 21 Asn-tRNA(AAU) + 9 Asp-tRNA(GAC) + 22 Asp-tRNA(GAU) + 6 Gln-tRNA(CAA) + 4 Gln-tRNA(CAG) + 9 Glu-tRNA(GAA) + 7 Glu-tRNA(GAG) + 5 Gly-tRNA(GGC) + 9 Gly-tRNA(GGG) + 18 Gly-tRNA(GGU) + 4 His-tRNA(CAC) + 4 His-tRNA(CAU) + 15 Ile-tRNA(AUA) + 15 Ile-tRNA(AUC) + 21 Ile-tRNA(AUU) + 10 Leu-tRNA(CUA) + 3 Leu-tRNA(CUC) + 8 Leu-tRNA(CUG) + 13 Leu-tRNA(CUU) + 15 Leu-tRNA(UUA) + 23 Leu-tRNA(UUG) + 12 Lys-tRNA(AAA) + 12 Lys-tRNA(AAG) + Met1-tRNA(AUG1) + 12 Met2-tRNA(AUG) + 13 Phe-tRNA(UUC) + 21 Phe-tRNA(UUU) + 12 Pro-tRNA(CCA) + 3 Pro-tRNA(CCC) + 8 Pro-tRNA(CCU) + 3 Ser-tRNA(AGC) + 14 Ser-tRNA(UCA) + 8 Ser-tRNA(UCC) + 6 Ser-tRNA(UCG) + 14 Ser-tRNA(UCU) + 17 Thr-tRNA(ACA) + 8 Thr-tRNA(ACC) + 15 Thr-tRNA(ACU) + 5 Trp-tRNA(UGG) + 5 Tyr-tRNA(UAC) + 7 Tyr-tRNA(UAU) + 10 Val-tRNA(GUA) + 3 Val-tRNA(GUC) + 9 Val-tRNA(GUG) + 20 Val-tRNA(GUU) + 6 Arg-tRNA(AGG) + 5 Arg-tRNA(CGC) + 7 Cys-tRNA(UGC) + 7 Cys-tRNA(UGU) + 12 Gly-tRNA(GGA) + 6 Pro-tRNA(CCG) + 9 Ser-tRNA(AGU) + 3 Thr-tRNA(ACG) + Arg-tRNA(CGA) => 2485 H+ + 2485 phosphate + 1279 ADP + 1206 GDP + 12 tRNA(AAA) + 8 tRNA(AAC) + 12 tRNA(AAG) + 21 tRNA(AAU) + 17 tRNA(ACA) + 8 tRNA(ACC) + 15 tRNA(ACU) + 13 tRNA(AGA) + 3 tRNA(AGC) + 15 tRNA(AUA) + 15 tRNA(AUC) + 12 tRNA(AUG) + tRNA(AUG1) + 21 tRNA(AUU) + 6 tRNA(CAA) + 4 tRNA(CAC) + 4 tRNA(CAG) + 4 tRNA(CAU) + 12 tRNA(CCA) + 3 tRNA(CCC) + 8 tRNA(CCU) + 3 tRNA(CGU) + 10 tRNA(CUA) + 3 tRNA(CUC) + 8 tRNA(CUG) + 13 tRNA(CUU) + 9 tRNA(GAA) + 9 tRNA(GAC) + 7 tRNA(GAG) + 22 tRNA(GAU) + 11 tRNA(GCA) + 9 tRNA(GCC) + 10 tRNA(GCG) + 13 tRNA(GCU) + 5 tRNA(GGC) + 9 tRNA(GGG) + 18 tRNA(GGU) + 10 tRNA(GUA) + 3 tRNA(GUC) + 9 tRNA(GUG) + 20 tRNA(GUU) + 5 tRNA(UAC) + 7 tRNA(UAU) + 14 tRNA(UCA) + 8 tRNA(UCC) + 6 tRNA(UCG) + 14 tRNA(UCU) + 5 tRNA(UGG) + 15 tRNA(UUA) + 13 tRNA(UUC) + 23 tRNA(UUG) + 21 tRNA(UUU) + 3 tRNA(ACG) + 6 tRNA(AGG) + 9 tRNA(AGU) + 6 tRNA(CCG) + 5 tRNA(CGC) + 12 tRNA(GGA) + 7 tRNA(UGC) + 7 tRNA(UGU) + tRNA(CGA) + YJR001W_peptide  (cytoplasm)
   Genes: Ribosome

10890. biosynthesis of YJR009C Peptide (YJR009C_translation)
   1393 H2O + 727 ATP + 666 GTP + 9 Ala-tRNA(GCC) + 24 Ala-tRNA(GCU) + 11 Arg-tRNA(AGA) + 14 Asn-tRNA(AAC) + 17 Asp-tRNA(GAC) + 7 Asp-tRNA(GAU) + 6 Gln-tRNA(CAA) + 15 Glu-tRNA(GAA) + 25 Gly-tRNA(GGU) + 8 His-tRNA(CAC) + 13 Ile-tRNA(AUC) + 7 Ile-tRNA(AUU) + Leu-tRNA(CUA) + 20 Leu-tRNA(UUG) + Lys-tRNA(AAA) + 25 Lys-tRNA(AAG) + Met1-tRNA(AUG1) + 7 Met2-tRNA(AUG) + 11 Phe-tRNA(UUC) + 10 Pro-tRNA(CCA) + Pro-tRNA(CCU) + 13 Ser-tRNA(UCC) + 12 Ser-tRNA(UCU) + 13 Thr-tRNA(ACC) + 10 Thr-tRNA(ACU) + 3 Trp-tRNA(UGG) + 10 Tyr-tRNA(UAC) + 13 Val-tRNA(GUC) + 23 Val-tRNA(GUU) + 2 Cys-tRNA(UGU) => 1393 H+ + 1393 phosphate + 727 ADP + 666 GDP + tRNA(AAA) + 14 tRNA(AAC) + 25 tRNA(AAG) + 13 tRNA(ACC) + 10 tRNA(ACU) + 11 tRNA(AGA) + 13 tRNA(AUC) + 7 tRNA(AUG) + tRNA(AUG1) + 7 tRNA(AUU) + 6 tRNA(CAA) + 8 tRNA(CAC) + 10 tRNA(CCA) + tRNA(CCU) + tRNA(CUA) + 15 tRNA(GAA) + 17 tRNA(GAC) + 7 tRNA(GAU) + 9 tRNA(GCC) + 24 tRNA(GCU) + 25 tRNA(GGU) + 13 tRNA(GUC) + 23 tRNA(GUU) + 10 tRNA(UAC) + 13 tRNA(UCC) + 12 tRNA(UCU) + 3 tRNA(UGG) + 11 tRNA(UUC) + 20 tRNA(UUG) + 2 tRNA(UGU) + YJR009C_peptide  (cytoplasm)
   Genes: Ribosome

10891. YJR009C folding (YJR009C_folding_cytoplasm)
   YJR009C_peptide => YJR009C_folding  (cytoplasm)

10892. YJR009C Misfolding (YJR009C_misfolding_cytoplasm)
   YJR009C_folding => YJR009C_misfolding  (cytoplasm)

10893. YJR009C refolding (YJR009C_refolding_cytoplasm)
   YJR009C_misfolding => YJR009C_folding  (cytoplasm)

10894. YJR009C complex formation from its foldings (YJR009C_complex_formation_cytoplasm)
   4 YJR009C_folding => YJR009C_complex  (cytoplasm)

10895. YJR009C complex degradation_cytoplasm (YJR009C_complex_degradation_cytoplasm)
   YJR009C_complex => 4 YJR009C_subunit  (cytoplasm)

10896. degradation of YJR009C Peptide (YJR009C_subunit_degradation)
   431 H2O + 431 ATP + YJR009C_subunit => 431 H+ + 431 phosphate + 15 L-glutamate + 8 L-methionine + 33 L-alanine + 6 L-glutamine + 431 ADP + 24 L-aspartate + 25 L-glycine + 11 L-arginine + 14 L-asparagine + 25 L-serine + 2 L-cysteine + 8 L-histidine + 20 L-isoleucine + 11 L-proline + 23 L-threonine + 3 L-tryptophan + 10 L-tyrosine + 21 L-leucine + 26 L-lysine + 11 L-phenylalanine + 36 L-valine  (cytoplasm)
   Genes: Proteasome

10897. YJR009C Misfolding degradation (YJR009C_degradation_misfolding_cytoplasm)
   YJR009C_misfolding => YJR009C_subunit  (cytoplasm)

10898. biosynthesis of YJR010W Peptide (YJR010W_translation)
   2376 H2O + 1352 ATP + 1024 GTP + 3 Ala-tRNA(GCA) + 11 Ala-tRNA(GCC) + 5 Ala-tRNA(GCG) + 12 Ala-tRNA(GCU) + 20 Arg-tRNA(AGA) + 9 Arg-tRNA(CGU) + 10 Asn-tRNA(AAC) + 11 Asn-tRNA(AAU) + 16 Asp-tRNA(GAC) + 20 Asp-tRNA(GAU) + 20 Gln-tRNA(CAA) + 3 Gln-tRNA(CAG) + 26 Glu-tRNA(GAA) + 6 Glu-tRNA(GAG) + 6 Gly-tRNA(GGC) + 2 Gly-tRNA(GGG) + 24 Gly-tRNA(GGU) + 5 His-tRNA(CAC) + 9 His-tRNA(CAU) + 2 Ile-tRNA(AUA) + 5 Ile-tRNA(AUC) + 32 Ile-tRNA(AUU) + 10 Leu-tRNA(CUA) + 4 Leu-tRNA(CUG) + 3 Leu-tRNA(CUU) + 17 Leu-tRNA(UUA) + 18 Leu-tRNA(UUG) + 7 Lys-tRNA(AAA) + 15 Lys-tRNA(AAG) + Met1-tRNA(AUG1) + 4 Met2-tRNA(AUG) + 13 Phe-tRNA(UUC) + 9 Phe-tRNA(UUU) + 18 Pro-tRNA(CCA) + 12 Pro-tRNA(CCU) + 2 Ser-tRNA(AGC) + 10 Ser-tRNA(UCA) + 7 Ser-tRNA(UCC) + 2 Ser-tRNA(UCG) + 9 Ser-tRNA(UCU) + 9 Thr-tRNA(ACA) + 6 Thr-tRNA(ACC) + 8 Thr-tRNA(ACU) + 6 Trp-tRNA(UGG) + 9 Tyr-tRNA(UAC) + 10 Tyr-tRNA(UAU) + 5 Val-tRNA(GUA) + 8 Val-tRNA(GUC) + 3 Val-tRNA(GUG) + 20 Val-tRNA(GUU) + 2 Arg-tRNA(AGG) + Arg-tRNA(CGC) + Cys-tRNA(UGU) + 2 Gly-tRNA(GGA) + 2 Ser-tRNA(AGU) + Thr-tRNA(ACG) => 2376 H+ + 2376 phosphate + 1352 ADP + 1024 GDP + 7 tRNA(AAA) + 10 tRNA(AAC) + 15 tRNA(AAG) + 11 tRNA(AAU) + 9 tRNA(ACA) + 6 tRNA(ACC) + 8 tRNA(ACU) + 20 tRNA(AGA) + 2 tRNA(AGC) + 2 tRNA(AUA) + 5 tRNA(AUC) + 4 tRNA(AUG) + tRNA(AUG1) + 32 tRNA(AUU) + 20 tRNA(CAA) + 5 tRNA(CAC) + 3 tRNA(CAG) + 9 tRNA(CAU) + 18 tRNA(CCA) + 12 tRNA(CCU) + 9 tRNA(CGU) + 10 tRNA(CUA) + 4 tRNA(CUG) + 3 tRNA(CUU) + 26 tRNA(GAA) + 16 tRNA(GAC) + 6 tRNA(GAG) + 20 tRNA(GAU) + 3 tRNA(GCA) + 11 tRNA(GCC) + 5 tRNA(GCG) + 12 tRNA(GCU) + 6 tRNA(GGC) + 2 tRNA(GGG) + 24 tRNA(GGU) + 5 tRNA(GUA) + 8 tRNA(GUC) + 3 tRNA(GUG) + 20 tRNA(GUU) + 9 tRNA(UAC) + 10 tRNA(UAU) + 10 tRNA(UCA) + 7 tRNA(UCC) + 2 tRNA(UCG) + 9 tRNA(UCU) + 6 tRNA(UGG) + 17 tRNA(UUA) + 13 tRNA(UUC) + 18 tRNA(UUG) + 9 tRNA(UUU) + tRNA(ACG) + 2 tRNA(AGG) + 2 tRNA(AGU) + tRNA(CGC) + 2 tRNA(GGA) + tRNA(UGU) + YJR010W_peptide  (cytoplasm)
   Genes: Ribosome

10899. YJR010W folding (YJR010W_folding_cytoplasm)
   YJR010W_peptide => YJR010W_folding  (cytoplasm)

10900. YJR010W Misfolding (YJR010W_misfolding_cytoplasm)
   YJR010W_folding => YJR010W_misfolding  (cytoplasm)

10901. YJR010W refolding (YJR010W_refolding_cytoplasm)
   YJR010W_misfolding => YJR010W_folding  (cytoplasm)

10902. YJR010W complex formation from its foldings (YJR010W_complex_formation_cytoplasm)
   6 YJR010W_folding => YJR010W_complex  (cytoplasm)

10903. YJR010W complex degradation_cytoplasm (YJR010W_complex_degradation_cytoplasm)
   YJR010W_complex => 6 YJR010W_subunit  (cytoplasm)

10904. degradation of YJR010W Peptide (YJR010W_subunit_degradation)
   664 H2O + 664 ATP + YJR010W_subunit => 664 H+ + 664 phosphate + 32 L-glutamate + 5 L-methionine + 31 L-alanine + 23 L-glutamine + 664 ADP + 36 L-aspartate + 34 L-glycine + 32 L-arginine + 21 L-asparagine + 32 L-serine + L-cysteine + 14 L-histidine + 39 L-isoleucine + 30 L-proline + 24 L-threonine + 6 L-tryptophan + 19 L-tyrosine + 52 L-leucine + 22 L-lysine + 22 L-phenylalanine + 36 L-valine  (cytoplasm)
   Genes: Proteasome

10905. YJR010W Misfolding degradation (YJR010W_degradation_misfolding_cytoplasm)
   YJR010W_misfolding => YJR010W_subunit  (cytoplasm)

10906. biosynthesis of YJR013W Peptide (YJR013W_translation)
   1666 H2O + 858 ATP + 808 GTP + 8 Ala-tRNA(GCA) + 2 Ala-tRNA(GCC) + 6 Ala-tRNA(GCU) + 8 Arg-tRNA(AGA) + Arg-tRNA(CGU) + 8 Asn-tRNA(AAC) + 13 Asn-tRNA(AAU) + 2 Asp-tRNA(GAC) + 9 Asp-tRNA(GAU) + 7 Gln-tRNA(CAA) + 6 Gln-tRNA(CAG) + 9 Glu-tRNA(GAA) + 2 Glu-tRNA(GAG) + 5 Gly-tRNA(GGC) + 3 Gly-tRNA(GGG) + 8 Gly-tRNA(GGU) + 4 His-tRNA(CAC) + 4 His-tRNA(CAU) + 9 Ile-tRNA(AUA) + 11 Ile-tRNA(AUC) + 10 Ile-tRNA(AUU) + 13 Leu-tRNA(CUA) + 4 Leu-tRNA(CUC) + 6 Leu-tRNA(CUG) + 11 Leu-tRNA(CUU) + 9 Leu-tRNA(UUA) + 15 Leu-tRNA(UUG) + 8 Lys-tRNA(AAA) + 10 Lys-tRNA(AAG) + Met1-tRNA(AUG1) + 6 Met2-tRNA(AUG) + 10 Phe-tRNA(UUC) + 22 Phe-tRNA(UUU) + 4 Pro-tRNA(CCA) + 2 Pro-tRNA(CCC) + 4 Pro-tRNA(CCU) + 4 Ser-tRNA(AGC) + 5 Ser-tRNA(UCA) + 3 Ser-tRNA(UCC) + 2 Ser-tRNA(UCG) + 2 Ser-tRNA(UCU) + 10 Thr-tRNA(ACA) + 3 Thr-tRNA(ACC) + 8 Thr-tRNA(ACU) + 13 Trp-tRNA(UGG) + 17 Tyr-tRNA(UAC) + 13 Tyr-tRNA(UAU) + 6 Val-tRNA(GUA) + 3 Val-tRNA(GUC) + 11 Val-tRNA(GUG) + 7 Val-tRNA(GUU) + 5 Arg-tRNA(AGG) + 2 Cys-tRNA(UGC) + 4 Cys-tRNA(UGU) + 10 Gly-tRNA(GGA) + 3 Pro-tRNA(CCG) + 4 Ser-tRNA(AGU) + 7 Thr-tRNA(ACG) + Arg-tRNA(CGA) => 1666 H+ + 1666 phosphate + 858 ADP + 808 GDP + 8 tRNA(AAA) + 8 tRNA(AAC) + 10 tRNA(AAG) + 13 tRNA(AAU) + 10 tRNA(ACA) + 3 tRNA(ACC) + 8 tRNA(ACU) + 8 tRNA(AGA) + 4 tRNA(AGC) + 9 tRNA(AUA) + 11 tRNA(AUC) + 6 tRNA(AUG) + tRNA(AUG1) + 10 tRNA(AUU) + 7 tRNA(CAA) + 4 tRNA(CAC) + 6 tRNA(CAG) + 4 tRNA(CAU) + 4 tRNA(CCA) + 2 tRNA(CCC) + 4 tRNA(CCU) + tRNA(CGU) + 13 tRNA(CUA) + 4 tRNA(CUC) + 6 tRNA(CUG) + 11 tRNA(CUU) + 9 tRNA(GAA) + 2 tRNA(GAC) + 2 tRNA(GAG) + 9 tRNA(GAU) + 8 tRNA(GCA) + 2 tRNA(GCC) + 6 tRNA(GCU) + 5 tRNA(GGC) + 3 tRNA(GGG) + 8 tRNA(GGU) + 6 tRNA(GUA) + 3 tRNA(GUC) + 11 tRNA(GUG) + 7 tRNA(GUU) + 17 tRNA(UAC) + 13 tRNA(UAU) + 5 tRNA(UCA) + 3 tRNA(UCC) + 2 tRNA(UCG) + 2 tRNA(UCU) + 13 tRNA(UGG) + 9 tRNA(UUA) + 10 tRNA(UUC) + 15 tRNA(UUG) + 22 tRNA(UUU) + 7 tRNA(ACG) + 5 tRNA(AGG) + 4 tRNA(AGU) + 3 tRNA(CCG) + 10 tRNA(GGA) + 2 tRNA(UGC) + 4 tRNA(UGU) + tRNA(CGA) + YJR013W_peptide  (cytoplasm)
   Genes: Ribosome

10907. biosynthesis of YJR016C Peptide (YJR016C_translation)
   2361 H2O + 1189 ATP + 1172 GTP + 13 Ala-tRNA(GCA) + 13 Ala-tRNA(GCC) + 4 Ala-tRNA(GCG) + 18 Ala-tRNA(GCU) + 16 Arg-tRNA(AGA) + 5 Arg-tRNA(CGU) + 21 Asn-tRNA(AAC) + 3 Asn-tRNA(AAU) + 9 Asp-tRNA(GAC) + 16 Asp-tRNA(GAU) + 14 Gln-tRNA(CAA) + 2 Gln-tRNA(CAG) + 30 Glu-tRNA(GAA) + 6 Glu-tRNA(GAG) + 4 Gly-tRNA(GGC) + 4 Gly-tRNA(GGG) + 54 Gly-tRNA(GGU) + 7 His-tRNA(CAC) + 5 His-tRNA(CAU) + 23 Ile-tRNA(AUC) + 18 Ile-tRNA(AUU) + 7 Leu-tRNA(CUA) + 3 Leu-tRNA(CUC) + 2 Leu-tRNA(CUG) + Leu-tRNA(CUU) + 7 Leu-tRNA(UUA) + 22 Leu-tRNA(UUG) + 14 Lys-tRNA(AAA) + 28 Lys-tRNA(AAG) + Met1-tRNA(AUG1) + 22 Met2-tRNA(AUG) + 13 Phe-tRNA(UUC) + 3 Phe-tRNA(UUU) + 15 Pro-tRNA(CCA) + 3 Pro-tRNA(CCC) + 12 Pro-tRNA(CCU) + Ser-tRNA(AGC) + 4 Ser-tRNA(UCA) + 17 Ser-tRNA(UCC) + 3 Ser-tRNA(UCG) + 17 Ser-tRNA(UCU) + 9 Thr-tRNA(ACA) + 9 Thr-tRNA(ACC) + 13 Thr-tRNA(ACU) + 3 Trp-tRNA(UGG) + 10 Tyr-tRNA(UAC) + 10 Tyr-tRNA(UAU) + Val-tRNA(GUA) + 8 Val-tRNA(GUC) + 6 Val-tRNA(GUG) + 19 Val-tRNA(GUU) + 2 Cys-tRNA(UGC) + 8 Cys-tRNA(UGU) + 2 Gly-tRNA(GGA) + 3 Ser-tRNA(AGU) + 2 Thr-tRNA(ACG) => 2361 H+ + 2361 phosphate + 1189 ADP + 1172 GDP + 14 tRNA(AAA) + 21 tRNA(AAC) + 28 tRNA(AAG) + 3 tRNA(AAU) + 9 tRNA(ACA) + 9 tRNA(ACC) + 13 tRNA(ACU) + 16 tRNA(AGA) + tRNA(AGC) + 23 tRNA(AUC) + 22 tRNA(AUG) + tRNA(AUG1) + 18 tRNA(AUU) + 14 tRNA(CAA) + 7 tRNA(CAC) + 2 tRNA(CAG) + 5 tRNA(CAU) + 15 tRNA(CCA) + 3 tRNA(CCC) + 12 tRNA(CCU) + 5 tRNA(CGU) + 7 tRNA(CUA) + 3 tRNA(CUC) + 2 tRNA(CUG) + tRNA(CUU) + 30 tRNA(GAA) + 9 tRNA(GAC) + 6 tRNA(GAG) + 16 tRNA(GAU) + 13 tRNA(GCA) + 13 tRNA(GCC) + 4 tRNA(GCG) + 18 tRNA(GCU) + 4 tRNA(GGC) + 4 tRNA(GGG) + 54 tRNA(GGU) + tRNA(GUA) + 8 tRNA(GUC) + 6 tRNA(GUG) + 19 tRNA(GUU) + 10 tRNA(UAC) + 10 tRNA(UAU) + 4 tRNA(UCA) + 17 tRNA(UCC) + 3 tRNA(UCG) + 17 tRNA(UCU) + 3 tRNA(UGG) + 7 tRNA(UUA) + 13 tRNA(UUC) + 22 tRNA(UUG) + 3 tRNA(UUU) + 2 tRNA(ACG) + 3 tRNA(AGU) + 2 tRNA(GGA) + 2 tRNA(UGC) + 8 tRNA(UGU) + YJR016C_peptide  (cytoplasm)
   Genes: Ribosome

10908. biosynthesis of YJR019C Peptide (YJR019C_translation)
   1464 H2O + 764 ATP + 700 GTP + 3 Ala-tRNA(GCA) + 7 Ala-tRNA(GCC) + 5 Ala-tRNA(GCG) + 3 Ala-tRNA(GCU) + 4 Arg-tRNA(AGA) + Arg-tRNA(CGU) + 7 Asn-tRNA(AAC) + 4 Asn-tRNA(AAU) + 14 Asp-tRNA(GAC) + 4 Asp-tRNA(GAU) + 6 Gln-tRNA(CAA) + 11 Gln-tRNA(CAG) + 4 Glu-tRNA(GAA) + 10 Glu-tRNA(GAG) + 5 Gly-tRNA(GGC) + 2 Gly-tRNA(GGG) + 5 Gly-tRNA(GGU) + 12 His-tRNA(CAC) + 8 His-tRNA(CAU) + 2 Ile-tRNA(AUA) + 9 Ile-tRNA(AUC) + 5 Ile-tRNA(AUU) + 3 Leu-tRNA(CUA) + 4 Leu-tRNA(CUC) + 11 Leu-tRNA(CUG) + 3 Leu-tRNA(CUU) + 2 Leu-tRNA(UUA) + 9 Leu-tRNA(UUG) + 5 Lys-tRNA(AAA) + 16 Lys-tRNA(AAG) + Met1-tRNA(AUG1) + 7 Met2-tRNA(AUG) + 13 Phe-tRNA(UUC) + 7 Phe-tRNA(UUU) + 4 Pro-tRNA(CCA) + 5 Pro-tRNA(CCC) + 8 Pro-tRNA(CCU) + 4 Ser-tRNA(AGC) + 4 Ser-tRNA(UCA) + 8 Ser-tRNA(UCC) + 11 Ser-tRNA(UCG) + 4 Ser-tRNA(UCU) + 3 Thr-tRNA(ACA) + 5 Thr-tRNA(ACC) + 5 Thr-tRNA(ACU) + 3 Trp-tRNA(UGG) + 13 Tyr-tRNA(UAC) + 10 Tyr-tRNA(UAU) + 3 Val-tRNA(GUA) + 6 Val-tRNA(GUC) + 8 Val-tRNA(GUG) + 4 Val-tRNA(GUU) + 4 Arg-tRNA(AGG) + 2 Arg-tRNA(CGC) + 2 Arg-tRNA(CGG) + Cys-tRNA(UGC) + 3 Gly-tRNA(GGA) + 4 Pro-tRNA(CCG) + 5 Ser-tRNA(AGU) + 6 Thr-tRNA(ACG) + 2 Arg-tRNA(CGA) => 1464 H+ + 1464 phosphate + 764 ADP + 700 GDP + 5 tRNA(AAA) + 7 tRNA(AAC) + 16 tRNA(AAG) + 4 tRNA(AAU) + 3 tRNA(ACA) + 5 tRNA(ACC) + 5 tRNA(ACU) + 4 tRNA(AGA) + 4 tRNA(AGC) + 2 tRNA(AUA) + 9 tRNA(AUC) + 7 tRNA(AUG) + tRNA(AUG1) + 5 tRNA(AUU) + 6 tRNA(CAA) + 12 tRNA(CAC) + 11 tRNA(CAG) + 8 tRNA(CAU) + 4 tRNA(CCA) + 5 tRNA(CCC) + 8 tRNA(CCU) + tRNA(CGU) + 3 tRNA(CUA) + 4 tRNA(CUC) + 11 tRNA(CUG) + 3 tRNA(CUU) + 4 tRNA(GAA) + 14 tRNA(GAC) + 10 tRNA(GAG) + 4 tRNA(GAU) + 3 tRNA(GCA) + 7 tRNA(GCC) + 5 tRNA(GCG) + 3 tRNA(GCU) + 5 tRNA(GGC) + 2 tRNA(GGG) + 5 tRNA(GGU) + 3 tRNA(GUA) + 6 tRNA(GUC) + 8 tRNA(GUG) + 4 tRNA(GUU) + 13 tRNA(UAC) + 10 tRNA(UAU) + 4 tRNA(UCA) + 8 tRNA(UCC) + 11 tRNA(UCG) + 4 tRNA(UCU) + 3 tRNA(UGG) + 2 tRNA(UUA) + 13 tRNA(UUC) + 9 tRNA(UUG) + 7 tRNA(UUU) + 6 tRNA(ACG) + 4 tRNA(AGG) + 5 tRNA(AGU) + 4 tRNA(CCG) + 2 tRNA(CGC) + 2 tRNA(CGG) + 3 tRNA(GGA) + tRNA(UGC) + 2 tRNA(CGA) + YJR019C_peptide  (cytoplasm)
   Genes: Ribosome

10909. biosynthesis of YJR025C Peptide (YJR025C_translation)
   755 H2O + 399 ATP + 356 GTP + Ala-tRNA(GCA) + Ala-tRNA(GCC) + 2 Ala-tRNA(GCU) + Arg-tRNA(AGA) + 3 Asn-tRNA(AAC) + 10 Asn-tRNA(AAU) + 3 Asp-tRNA(GAC) + 8 Asp-tRNA(GAU) + 6 Gln-tRNA(CAA) + 11 Glu-tRNA(GAA) + 3 Glu-tRNA(GAG) + 2 Gly-tRNA(GGC) + 3 Gly-tRNA(GGG) + 4 Gly-tRNA(GGU) + 3 His-tRNA(CAC) + 3 His-tRNA(CAU) + Ile-tRNA(AUA) + 5 Ile-tRNA(AUC) + 5 Ile-tRNA(AUU) + Leu-tRNA(CUG) + 2 Leu-tRNA(CUU) + 7 Leu-tRNA(UUA) + 3 Leu-tRNA(UUG) + 6 Lys-tRNA(AAA) + 6 Lys-tRNA(AAG) + Met1-tRNA(AUG1) + 3 Met2-tRNA(AUG) + 4 Phe-tRNA(UUC) + 3 Phe-tRNA(UUU) + 5 Pro-tRNA(CCA) + Pro-tRNA(CCC) + 5 Pro-tRNA(CCU) + Ser-tRNA(UCA) + 3 Ser-tRNA(UCU) + 3 Thr-tRNA(ACA) + 2 Thr-tRNA(ACC) + 4 Thr-tRNA(ACU) + 3 Trp-tRNA(UGG) + 2 Tyr-tRNA(UAC) + 4 Tyr-tRNA(UAU) + 3 Val-tRNA(GUC) + 7 Val-tRNA(GUG) + 4 Val-tRNA(GUU) + 3 Arg-tRNA(AGG) + 2 Arg-tRNA(CGC) + Arg-tRNA(CGG) + 2 Cys-tRNA(UGC) + 3 Cys-tRNA(UGU) + 4 Gly-tRNA(GGA) + Pro-tRNA(CCG) + 2 Ser-tRNA(AGU) + Thr-tRNA(ACG) => 755 H+ + 755 phosphate + 399 ADP + 356 GDP + 6 tRNA(AAA) + 3 tRNA(AAC) + 6 tRNA(AAG) + 10 tRNA(AAU) + 3 tRNA(ACA) + 2 tRNA(ACC) + 4 tRNA(ACU) + tRNA(AGA) + tRNA(AUA) + 5 tRNA(AUC) + 3 tRNA(AUG) + tRNA(AUG1) + 5 tRNA(AUU) + 6 tRNA(CAA) + 3 tRNA(CAC) + 3 tRNA(CAU) + 5 tRNA(CCA) + tRNA(CCC) + 5 tRNA(CCU) + tRNA(CUG) + 2 tRNA(CUU) + 11 tRNA(GAA) + 3 tRNA(GAC) + 3 tRNA(GAG) + 8 tRNA(GAU) + tRNA(GCA) + tRNA(GCC) + 2 tRNA(GCU) + 2 tRNA(GGC) + 3 tRNA(GGG) + 4 tRNA(GGU) + 3 tRNA(GUC) + 7 tRNA(GUG) + 4 tRNA(GUU) + 2 tRNA(UAC) + 4 tRNA(UAU) + tRNA(UCA) + 3 tRNA(UCU) + 3 tRNA(UGG) + 7 tRNA(UUA) + 4 tRNA(UUC) + 3 tRNA(UUG) + 3 tRNA(UUU) + tRNA(ACG) + 3 tRNA(AGG) + 2 tRNA(AGU) + tRNA(CCG) + 2 tRNA(CGC) + tRNA(CGG) + 4 tRNA(GGA) + 2 tRNA(UGC) + 3 tRNA(UGU) + YJR025C_peptide  (cytoplasm)
   Genes: Ribosome

10910. YJR025C folding (YJR025C_folding_cytoplasm)
   YJR025C_peptide => YJR025C_folding  (cytoplasm)

10911. YJR025C Misfolding (YJR025C_misfolding_cytoplasm)
   YJR025C_folding => YJR025C_misfolding  (cytoplasm)

10912. YJR025C refolding (YJR025C_refolding_cytoplasm)
   YJR025C_misfolding => YJR025C_folding  (cytoplasm)

10913. YJR025C complex formation from its foldings (YJR025C_complex_formation_cytoplasm)
   2 YJR025C_folding => YJR025C_complex  (cytoplasm)

10914. YJR025C complex degradation_cytoplasm (YJR025C_complex_degradation_cytoplasm)
   YJR025C_complex => 2 YJR025C_subunit  (cytoplasm)

10915. degradation of YJR025C Peptide (YJR025C_subunit_degradation)
   230 H2O + 230 ATP + YJR025C_subunit => 230 H+ + 230 phosphate + 14 L-glutamate + 4 L-methionine + 4 L-alanine + 6 L-glutamine + 230 ADP + 11 L-aspartate + 13 L-glycine + 7 L-arginine + 13 L-asparagine + 6 L-serine + 5 L-cysteine + 6 L-histidine + 11 L-isoleucine + 12 L-proline + 10 L-threonine + 3 L-tryptophan + 6 L-tyrosine + 13 L-leucine + 12 L-lysine + 7 L-phenylalanine + 14 L-valine  (cytoplasm)
   Genes: Proteasome

10916. YJR025C Misfolding degradation (YJR025C_degradation_misfolding_cytoplasm)
   YJR025C_misfolding => YJR025C_subunit  (cytoplasm)

10917. biosynthesis of YJR048W Peptide (YJR048W_translation)
   498 H2O + 278 ATP + 220 GTP + 4 Ala-tRNA(GCC) + 3 Ala-tRNA(GCU) + 3 Arg-tRNA(AGA) + 5 Asn-tRNA(AAC) + 2 Asn-tRNA(AAU) + 3 Asp-tRNA(GAC) + Asp-tRNA(GAU) + 2 Gln-tRNA(CAA) + 5 Glu-tRNA(GAA) + 2 Glu-tRNA(GAG) + 2 Gly-tRNA(GGC) + 2 Gly-tRNA(GGG) + 8 Gly-tRNA(GGU) + 2 His-tRNA(CAC) + 2 His-tRNA(CAU) + 2 Ile-tRNA(AUC) + 2 Ile-tRNA(AUU) + Leu-tRNA(CUA) + Leu-tRNA(CUU) + Leu-tRNA(UUA) + 5 Leu-tRNA(UUG) + 6 Lys-tRNA(AAA) + 10 Lys-tRNA(AAG) + Met1-tRNA(AUG1) + 2 Met2-tRNA(AUG) + 2 Phe-tRNA(UUC) + 2 Phe-tRNA(UUU) + 3 Pro-tRNA(CCA) + Pro-tRNA(CCU) + Ser-tRNA(UCA) + Ser-tRNA(UCG) + 2 Ser-tRNA(UCU) + 2 Thr-tRNA(ACA) + 3 Thr-tRNA(ACC) + 3 Thr-tRNA(ACU) + Trp-tRNA(UGG) + 3 Tyr-tRNA(UAC) + 2 Tyr-tRNA(UAU) + 2 Val-tRNA(GUG) + Val-tRNA(GUU) + Cys-tRNA(UGC) + 2 Cys-tRNA(UGU) => 498 H+ + 498 phosphate + 278 ADP + 220 GDP + 6 tRNA(AAA) + 5 tRNA(AAC) + 10 tRNA(AAG) + 2 tRNA(AAU) + 2 tRNA(ACA) + 3 tRNA(ACC) + 3 tRNA(ACU) + 3 tRNA(AGA) + 2 tRNA(AUC) + 2 tRNA(AUG) + tRNA(AUG1) + 2 tRNA(AUU) + 2 tRNA(CAA) + 2 tRNA(CAC) + 2 tRNA(CAU) + 3 tRNA(CCA) + tRNA(CCU) + tRNA(CUA) + tRNA(CUU) + 5 tRNA(GAA) + 3 tRNA(GAC) + 2 tRNA(GAG) + tRNA(GAU) + 4 tRNA(GCC) + 3 tRNA(GCU) + 2 tRNA(GGC) + 2 tRNA(GGG) + 8 tRNA(GGU) + 2 tRNA(GUG) + tRNA(GUU) + 3 tRNA(UAC) + 2 tRNA(UAU) + tRNA(UCA) + tRNA(UCG) + 2 tRNA(UCU) + tRNA(UGG) + tRNA(UUA) + 2 tRNA(UUC) + 5 tRNA(UUG) + 2 tRNA(UUU) + tRNA(UGC) + 2 tRNA(UGU) + YJR048W_peptide  (cytoplasm)
   Genes: Ribosome

10918. biosynthesis of YJR049C Peptide (YJR049C_translation)
   2144 H2O + 1082 ATP + 1062 GTP + 9 Ala-tRNA(GCA) + 7 Ala-tRNA(GCC) + 5 Ala-tRNA(GCG) + 9 Ala-tRNA(GCU) + 12 Arg-tRNA(AGA) + 3 Arg-tRNA(CGU) + 20 Asn-tRNA(AAC) + 20 Asn-tRNA(AAU) + 8 Asp-tRNA(GAC) + 24 Asp-tRNA(GAU) + 9 Gln-tRNA(CAA) + 4 Gln-tRNA(CAG) + 24 Glu-tRNA(GAA) + 12 Glu-tRNA(GAG) + 6 Gly-tRNA(GGC) + 5 Gly-tRNA(GGG) + 10 Gly-tRNA(GGU) + 4 His-tRNA(CAC) + 10 His-tRNA(CAU) + 7 Ile-tRNA(AUA) + 9 Ile-tRNA(AUC) + 12 Ile-tRNA(AUU) + 4 Leu-tRNA(CUA) + 2 Leu-tRNA(CUC) + 5 Leu-tRNA(CUG) + Leu-tRNA(CUU) + 13 Leu-tRNA(UUA) + 19 Leu-tRNA(UUG) + 23 Lys-tRNA(AAA) + 14 Lys-tRNA(AAG) + Met1-tRNA(AUG1) + 12 Met2-tRNA(AUG) + 6 Phe-tRNA(UUC) + 16 Phe-tRNA(UUU) + 11 Pro-tRNA(CCA) + 4 Pro-tRNA(CCC) + 6 Pro-tRNA(CCU) + 10 Ser-tRNA(AGC) + 9 Ser-tRNA(UCA) + 8 Ser-tRNA(UCC) + 5 Ser-tRNA(UCG) + 7 Ser-tRNA(UCU) + 9 Thr-tRNA(ACA) + 6 Thr-tRNA(ACC) + 7 Thr-tRNA(ACU) + 5 Trp-tRNA(UGG) + Tyr-tRNA(UAC) + 10 Tyr-tRNA(UAU) + 13 Val-tRNA(GUA) + 5 Val-tRNA(GUC) + 12 Val-tRNA(GUG) + 7 Val-tRNA(GUU) + 8 Arg-tRNA(AGG) + 2 Arg-tRNA(CGC) + 2 Arg-tRNA(CGG) + 5 Cys-tRNA(UGC) + 4 Cys-tRNA(UGU) + 5 Gly-tRNA(GGA) + Pro-tRNA(CCG) + 15 Ser-tRNA(AGU) + 6 Thr-tRNA(ACG) + 2 Arg-tRNA(CGA) => 2144 H+ + 2144 phosphate + 1082 ADP + 1062 GDP + 23 tRNA(AAA) + 20 tRNA(AAC) + 14 tRNA(AAG) + 20 tRNA(AAU) + 9 tRNA(ACA) + 6 tRNA(ACC) + 7 tRNA(ACU) + 12 tRNA(AGA) + 10 tRNA(AGC) + 7 tRNA(AUA) + 9 tRNA(AUC) + 12 tRNA(AUG) + tRNA(AUG1) + 12 tRNA(AUU) + 9 tRNA(CAA) + 4 tRNA(CAC) + 4 tRNA(CAG) + 10 tRNA(CAU) + 11 tRNA(CCA) + 4 tRNA(CCC) + 6 tRNA(CCU) + 3 tRNA(CGU) + 4 tRNA(CUA) + 2 tRNA(CUC) + 5 tRNA(CUG) + tRNA(CUU) + 24 tRNA(GAA) + 8 tRNA(GAC) + 12 tRNA(GAG) + 24 tRNA(GAU) + 9 tRNA(GCA) + 7 tRNA(GCC) + 5 tRNA(GCG) + 9 tRNA(GCU) + 6 tRNA(GGC) + 5 tRNA(GGG) + 10 tRNA(GGU) + 13 tRNA(GUA) + 5 tRNA(GUC) + 12 tRNA(GUG) + 7 tRNA(GUU) + tRNA(UAC) + 10 tRNA(UAU) + 9 tRNA(UCA) + 8 tRNA(UCC) + 5 tRNA(UCG) + 7 tRNA(UCU) + 5 tRNA(UGG) + 13 tRNA(UUA) + 6 tRNA(UUC) + 19 tRNA(UUG) + 16 tRNA(UUU) + 6 tRNA(ACG) + 8 tRNA(AGG) + 15 tRNA(AGU) + tRNA(CCG) + 2 tRNA(CGC) + 2 tRNA(CGG) + 5 tRNA(GGA) + 5 tRNA(UGC) + 4 tRNA(UGU) + 2 tRNA(CGA) + YJR049C_peptide  (cytoplasm)
   Genes: Ribosome

10919. YJR049C folding (YJR049C_folding_cytoplasm)
   YJR049C_peptide => YJR049C_folding  (cytoplasm)

10920. YJR049C Misfolding (YJR049C_misfolding_cytoplasm)
   YJR049C_folding => YJR049C_misfolding  (cytoplasm)

10921. YJR049C refolding (YJR049C_refolding_cytoplasm)
   YJR049C_misfolding => YJR049C_folding  (cytoplasm)

10922. YJR049C complex formation from its foldings (YJR049C_complex_formation_cytoplasm)
   6 YJR049C_folding => YJR049C_complex  (cytoplasm)

10923. YJR049C complex degradation_cytoplasm (YJR049C_complex_degradation_cytoplasm)
   YJR049C_complex => 6 YJR049C_subunit  (cytoplasm)

10924. degradation of YJR049C Peptide (YJR049C_subunit_degradation)
   689 H2O + 689 ATP + YJR049C_subunit => 689 H+ + 689 phosphate + 36 L-glutamate + 13 L-methionine + 30 L-alanine + 13 L-glutamine + 689 ADP + 32 L-aspartate + 26 L-glycine + 29 L-arginine + 40 L-asparagine + 54 L-serine + 9 L-cysteine + 14 L-histidine + 28 L-isoleucine + 22 L-proline + 28 L-threonine + 5 L-tryptophan + 11 L-tyrosine + 44 L-leucine + 37 L-lysine + 22 L-phenylalanine + 37 L-valine  (cytoplasm)
   Genes: Proteasome

10925. YJR049C Misfolding degradation (YJR049C_degradation_misfolding_cytoplasm)
   YJR049C_misfolding => YJR049C_subunit  (cytoplasm)

10926. biosynthesis of YJR057W Peptide (YJR057W_translation)
   878 H2O + 444 ATP + 434 GTP + 3 Ala-tRNA(GCA) + 2 Ala-tRNA(GCC) + Ala-tRNA(GCG) + Ala-tRNA(GCU) + 3 Arg-tRNA(AGA) + Arg-tRNA(CGU) + 4 Asn-tRNA(AAC) + 5 Asn-tRNA(AAU) + 5 Asp-tRNA(GAC) + 14 Asp-tRNA(GAU) + 8 Gln-tRNA(CAA) + 2 Gln-tRNA(CAG) + 11 Glu-tRNA(GAA) + 3 Glu-tRNA(GAG) + 4 Gly-tRNA(GGC) + 2 Gly-tRNA(GGG) + 3 Gly-tRNA(GGU) + His-tRNA(CAC) + 2 His-tRNA(CAU) + 6 Ile-tRNA(AUA) + 3 Ile-tRNA(AUC) + 7 Ile-tRNA(AUU) + 3 Leu-tRNA(CUA) + 2 Leu-tRNA(CUC) + 2 Leu-tRNA(CUG) + 2 Leu-tRNA(CUU) + 5 Leu-tRNA(UUA) + 11 Leu-tRNA(UUG) + 12 Lys-tRNA(AAA) + 9 Lys-tRNA(AAG) + Met1-tRNA(AUG1) + 4 Met2-tRNA(AUG) + 4 Phe-tRNA(UUC) + 6 Phe-tRNA(UUU) + Pro-tRNA(CCA) + 2 Pro-tRNA(CCC) + Pro-tRNA(CCU) + Ser-tRNA(AGC) + 2 Ser-tRNA(UCA) + 2 Ser-tRNA(UCG) + 4 Ser-tRNA(UCU) + 2 Thr-tRNA(ACA) + 2 Thr-tRNA(ACC) + 5 Thr-tRNA(ACU) + 3 Trp-tRNA(UGG) + 2 Tyr-tRNA(UAC) + 4 Tyr-tRNA(UAU) + 2 Val-tRNA(GUA) + 2 Val-tRNA(GUC) + 2 Val-tRNA(GUG) + 7 Val-tRNA(GUU) + 3 Arg-tRNA(AGG) + Cys-tRNA(UGC) + 2 Cys-tRNA(UGU) + 6 Gly-tRNA(GGA) + Pro-tRNA(CCG) + 2 Ser-tRNA(AGU) + 4 Thr-tRNA(ACG) + Arg-tRNA(CGA) => 878 H+ + 878 phosphate + 444 ADP + 434 GDP + 12 tRNA(AAA) + 4 tRNA(AAC) + 9 tRNA(AAG) + 5 tRNA(AAU) + 2 tRNA(ACA) + 2 tRNA(ACC) + 5 tRNA(ACU) + 3 tRNA(AGA) + tRNA(AGC) + 6 tRNA(AUA) + 3 tRNA(AUC) + 4 tRNA(AUG) + tRNA(AUG1) + 7 tRNA(AUU) + 8 tRNA(CAA) + tRNA(CAC) + 2 tRNA(CAG) + 2 tRNA(CAU) + tRNA(CCA) + 2 tRNA(CCC) + tRNA(CCU) + tRNA(CGU) + 3 tRNA(CUA) + 2 tRNA(CUC) + 2 tRNA(CUG) + 2 tRNA(CUU) + 11 tRNA(GAA) + 5 tRNA(GAC) + 3 tRNA(GAG) + 14 tRNA(GAU) + 3 tRNA(GCA) + 2 tRNA(GCC) + tRNA(GCG) + tRNA(GCU) + 4 tRNA(GGC) + 2 tRNA(GGG) + 3 tRNA(GGU) + 2 tRNA(GUA) + 2 tRNA(GUC) + 2 tRNA(GUG) + 7 tRNA(GUU) + 2 tRNA(UAC) + 4 tRNA(UAU) + 2 tRNA(UCA) + 2 tRNA(UCG) + 4 tRNA(UCU) + 3 tRNA(UGG) + 5 tRNA(UUA) + 4 tRNA(UUC) + 11 tRNA(UUG) + 6 tRNA(UUU) + 4 tRNA(ACG) + 3 tRNA(AGG) + 2 tRNA(AGU) + tRNA(CCG) + 6 tRNA(GGA) + tRNA(UGC) + 2 tRNA(UGU) + tRNA(CGA) + YJR057W_peptide  (cytoplasm)
   Genes: Ribosome

10927. YJR057W folding (YJR057W_folding_cytoplasm)
   YJR057W_peptide => YJR057W_folding  (cytoplasm)

10928. YJR057W Misfolding (YJR057W_misfolding_cytoplasm)
   YJR057W_folding => YJR057W_misfolding  (cytoplasm)

10929. YJR057W refolding (YJR057W_refolding_cytoplasm)
   YJR057W_misfolding => YJR057W_folding  (cytoplasm)

10930. YJR057W complex formation from its foldings (YJR057W_complex_formation_cytoplasm)
   2 YJR057W_folding => YJR057W_complex  (cytoplasm)

10931. YJR057W complex degradation_cytoplasm (YJR057W_complex_degradation_cytoplasm)
   YJR057W_complex => 2 YJR057W_subunit  (cytoplasm)

10932. degradation of YJR057W Peptide (YJR057W_subunit_degradation)
   280 H2O + 280 ATP + YJR057W_subunit => 280 H+ + 280 phosphate + 14 L-glutamate + 5 L-methionine + 7 L-alanine + 10 L-glutamine + 280 ADP + 19 L-aspartate + 15 L-glycine + 8 L-arginine + 9 L-asparagine + 11 L-serine + 3 L-cysteine + 3 L-histidine + 16 L-isoleucine + 5 L-proline + 13 L-threonine + 3 L-tryptophan + 6 L-tyrosine + 25 L-leucine + 21 L-lysine + 10 L-phenylalanine + 13 L-valine  (cytoplasm)
   Genes: Proteasome

10933. YJR057W Misfolding degradation (YJR057W_degradation_misfolding_cytoplasm)
   YJR057W_misfolding => YJR057W_subunit  (cytoplasm)